Thiamine metabolism in Methanosarcina acetivorans (strain ATCC 35395 / DSM 2834 / JCM 12185 / C2A)
Subsystem of Path2Models BMID000000141989, a genome-scale metabolic model of Methanosarcina acetivorans (strain ATCC 35395 / DSM 2834 / JCM 12185 / C2A). It holds 9 reactions and 12 genes.
The model assigns no subsystems; reactions are grouped by the KEGG pathway of their KEGG reaction, so a group may be only a fragment of its pathway. Arrows are two-way because the pipeline did not curate directions.

1. L-cysteine:[ThiI] sulfurtransferase (MNXR48815_i), EC 2.8.1.7
   L-cysteine zwitterion + [Enzyme]-cysteine <=> L-alanine zwitterion + [Enzyme]-S-sulfanylcysteine  (intracellular)
   Genes: nifS or nifS

2. R07461 (MNXR17315_i)
   [Enzyme]-S-sulfanylcysteine + C15813 <=> C15814  (intracellular)
   Genes: thiI

3. ATP:4-methyl-5-(2-hydroxyethyl)-thiazole 2-phosphotransferase (MNXR2946_i), EC 2.7.1.50
   H(+) + ADP + 4-methyl-5-(2-phosphonatooxyethyl)thiazole(2-) <=> ATP + 5-(2-hydroxyethyl)-4-methylthiazole  (intracellular)
   Genes: thiM or MetaCyc_GI2O_2753_MONOMER

4. ATP:4-amino-2-methyl-5-phosphomethylpyrimidine phosphotransferase (MNXR55840_i), EC 2.7.4.7
   2-Methyl-4-amino-5-hydroxymethylpyrimidine diphosphate + ADP <=> ATP + 4-amino-2-methyl-5-phosphonatomethylpyrimidine(2-)  (intracellular)
   Genes: thiD or MetaCyc_GI2O_3232_MONOMER

5. ATP:4-amino-5-hydroxymethyl-2-methylpyrimidine 5-phosphotransferase (MNXR2985_i), EC 2.7.1.49
   H(+) + ADP + 4-amino-2-methyl-5-phosphonatomethylpyrimidine(2-) <=> ATP + 4-amino-5-hydroxymethyl-2-methylpyrimidine  (intracellular)
   Genes: thiD or MetaCyc_GI2O_3232_MONOMER

6. R03472 (MNXR15334_i)
   4-amino-5-hydroxymethyl-2-methylpyrimidine <=> 5-amino-1-(5-phosphonato-D-ribosyl)imidazol-3-ium  (intracellular)
   Genes: thiC or thiC or thiC

7. 2-methyl-4-amino-5-hydroxymethylpyrimidine-diphosphate:4-methyl-5-(2-phosphoethyl)-thiazole 2-methyl-4-aminopyridine-5-methenyltransferase (MNXR55960_i), EC 2.5.1.3
   H(+) + 2-Methyl-4-amino-5-hydroxymethylpyrimidine diphosphate + 4-methyl-5-(2-phosphonatooxyethyl)thiazole(2-) <=> diphosphate(3-) + thiamine(1+) monophosphate(2-)  (intracellular)
   Genes: thiE or MetaCyc_GI2O_2752_MONOMER

8. Thiamin diphosphate phosphohydrolase (MNXR55934_i), EC 3.6.1.15
   H2O + Thiamine diphosphate <=> H(+) + thiamine(1+) monophosphate(2-) + phosphate  (intracellular)
   Genes: MA_RS17765 or thiL

9. ATP:thiamin-phosphate phosphotransferase (MNXR55959_i), EC 2.7.4.16
   ATP + thiamine(1+) monophosphate(2-) <=> ADP + Thiamine diphosphate  (intracellular)
   Genes: thiL or MA_RS17765 or MetaCyc_GI2O_70_MONOMER

Genes: MA_RS17765, thiL, MetaCyc_GI2O_70_MONOMER, thiI, nifS, thiC, thiM, MetaCyc_GI2O_2753_MONOMER, thiD, MetaCyc_GI2O_3232_MONOMER, thiE, MetaCyc_GI2O_2752_MONOMER